Model Exported from COBRA Toolbox (emilpaulitz/PCM): pyruvate decarboxylation
Organism: an organism or community that the file does not name
7 reactions and 5 genes.

- (R)-N6-lipoyl-L-lysyl-[protein] + 2-(alpha-Hydroxyethyl)thiamine diphosphate + 0.0225383 prot_G00287 -> ThPP, Thiamine pyrophosphate + (R)-N6-(S8-acetyldihydrolipoyl)-L-lysine residue in the chloroplast. Pyr dehydrogenase (EC 1.2.4.1), encoded by ATAre_6_1G10090.
- (R)-N6-(S8-acetyldihydrolipoyl)-L-lysine residue + CoA + 2.02639 prot_G00373 -> [FA0705] CoA 2:0 [Acetyl coenzyme A] + (R)-N6-dihydrolipoyl-L-lysyl-(protein) in the chloroplast. DHL acetyltransferase (EC 2.3.1.12), encoded by ATAre_6_1G40310.
- [FA0705] CoA 2:0 [Acetyl coenzyme A] + (R)-N6-dihydrolipoyl-L-lysyl-(protein) + 2.02639 prot_G00373 -> (R)-N6-(S8-acetyldihydrolipoyl)-L-lysine residue + CoA in the chloroplast. DHL acetyltransferase (reversible) (EC 2.3.1.12), encoded by ATAre_6_1G40310.
- (R)-N6-(S8-acetyldihydrolipoyl)-L-lysine residue + CoA + 2.11043 prot_G00675 -> [FA0705] CoA 2:0 [Acetyl coenzyme A] + (R)-N6-dihydrolipoyl-L-lysyl-(protein) in the chloroplast. DHL acetyltransferase (EC 2.3.1.12), encoded by ATAre_6_3G34650.
- [FA0705] CoA 2:0 [Acetyl coenzyme A] + (R)-N6-dihydrolipoyl-L-lysyl-(protein) + 2.11043 prot_G00675 -> (R)-N6-(S8-acetyldihydrolipoyl)-L-lysine residue + CoA in the chloroplast. DHL acetyltransferase (reversible) (EC 2.3.1.12), encoded by ATAre_6_3G34650.
- (R)-N6-lipoyl-L-lysyl-[protein] + 2-(alpha-Hydroxyethyl)thiamine diphosphate + 0.0210997 prot_G00012 -> ThPP, Thiamine pyrophosphate + (R)-N6-(S8-acetyldihydrolipoyl)-L-lysine residue in the chloroplast. Pyr dehydrogenase (EC 1.2.4.1), encoded by ATAre_6_1G36710.
- (R)-N6-lipoyl-L-lysyl-[protein] + 2-(alpha-Hydroxyethyl)thiamine diphosphate + 0.0209499 prot_G00422 -> ThPP, Thiamine pyrophosphate + (R)-N6-(S8-acetyldihydrolipoyl)-L-lysine residue in the chloroplast. Pyr dehydrogenase (EC 1.2.4.1), encoded by ATAre_6_2G33330.

Genes: ATAre_6_1G40310, ATAre_6_3G34650, ATAre_6_1G10090, ATAre_6_1G36710, ATAre_6_2G33330